One subsystem of iAN840m (opencobra/cobratoolbox), a genome-scale metabolic model of an organism or community that the file does not name: 43 reactions and 32 genes.

1. trans 4 Hydroxy L proline:NAD+ 5 oxidoreductase, EC 1.5.1.2
   NAD+ + trans 4 Hydroxy L proline -> L 1 Pyrroline 3 hydroxy 5 carboxylate + H_H + Nicotinamide adenine dinucleotide reduced  (cytosol)
   Genes: proC

2. L 4 Hydroxyglutamate semialdehyde dehydration
   L 1 Pyrroline 3 hydroxy 5 carboxylate + H2O_H2O -> L 4 Hydroxyglutamate semialdehyde  (cytosol)

3. L erythro 4 Hydroxyglutamate:NAD+ oxidoreductase, EC 1.5.1.12, 1.5.99.8
   L erythro 4 Hydroxyglutamate + 4 H_H + NAD+ <-> L 4 Hydroxyglutamate semialdehyde + H2O_H2O + Nicotinamide adenine dinucleotide reduced  (cytosol)
   Genes: putA

4. acetylornithine_deacetylase, EC 3.5.1.16
   N2 Acetyl L ornithine + H2O_H2O -> Acetate_C2H3O2 + Ornithine_C5H13N2O2  (cytosol)
   Genes: argE2

5. ornithine_carbamoyltransferase, EC 2.1.3.3
   Carbamoyl phosphate + Ornithine_C5H13N2O2 <-> L Citrulline + H_H + Phosphate_HO4P  (cytosol)
   Genes: argI

6. argininosuccinate_synthase, EC 6.3.4.5
   L Aspartate + ATP_C10H12N5O13P3 + L Citrulline -> AMP_C10H12N5O7P + N omega L Arginino succinate + H_H + Diphosphate_HO7P2  (cytosol)
   Genes: argG

7. argininosuccinate_lyase, EC 4.3.2.1
   N omega L Arginino succinate <-> L Arginine + Fumarate_C4H2O4  (cytosol)
   Genes: argH

8. arginine_decarboxylase, EC 4.1.1.19
   L Arginine + H_H -> Agmatine_C5H16N4 + CO2_CO2  (cytosol)
   Genes: (adiA) or (speA)

9. Adenosylmethionine_decarboxylase, EC 4.1.1.50
   S Adenosyl L methionine + H_H <-> S Adenosylmethioninamine + CO2_CO2  (cytosol)
   Genes: speD

10. spermidine_synthase, EC 2.5.1.16
   S Adenosylmethioninamine + Putrescine_C4H14N2 -> 5 Methylthioadenosine + H_H + Spermidine_C7H22N3  (cytosol)
   Genes: speE

11. methylthioadenosine_nucleosidase, EC 3.2.2.16
   5 Methylthioadenosine + H2O_H2O -> 5 Methylthio D ribose + Adenine_C5H5N5  (cytosol)
   Genes: mtn

12. N acetyl g glutamyl phosphate reductase, EC 1.2.1.38
   N Acetyl L glutamate 5 semialdehyde + NADP+ + Phosphate_HO4P <-> N Acetyl L glutamyl 5 phosphate + H_H + Nicotinamide adenine dinucleotide phosphate reduced  (cytosol)
   Genes: argC

13. Arginine_succinyltransferase, EC 2.3.1.109
   L Arginine + Succinyl CoA <-> CoA + H_H + N2 Succinyl L arginine  (cytosol)
   Genes: astA

14. L glutamate 5 semialdehyde dehydratase (spontaneous)
   L Glutamate 5 semialdehyde <-> 1 Pyrroline 5 carboxylate + H2O_H2O + H_H  (cytosol)

15. 1 pyrroline 5 carboxylate dehydrogenase, EC 1.5.1.12
   1 Pyrroline 5 carboxylate + 2 H2O_H2O + NAD+ -> L Glutamate + H_H + Nicotinamide adenine dinucleotide reduced  (cytosol)
   Genes: putA

16. N acetylglutamate synthase, EC 2.3.1.1
   Acetyl CoA + L Glutamate -> N Acetyl L glutamate + CoA + H_H  (cytosol)
   Genes: argA

17. acetylglutamate_kinase, EC 2.7.2.8
   N Acetyl L glutamate + ATP_C10H12N5O13P3 -> N Acetyl L glutamyl 5 phosphate + ADP_C10H12N5O10P2  (cytosol)
   Genes: argB

18. glutamate 5 semialdehyde dehydrogenase, EC 1.2.1.41
   L Glutamate 5 phosphate + H_H + Nicotinamide adenine dinucleotide phosphate reduced <-> L Glutamate 5 semialdehyde + NADP+ + Phosphate_HO4P  (cytosol)
   Genes: proA

19. L Glutamate 5 semialdehyde:NAD+ oxidoreductase, EC 1.5.1.12
   L Glutamate 5 semialdehyde + H2O_H2O + NAD+ <-> L Glutamate + H_H + Nicotinamide adenine dinucleotide reduced  (cytosol)
   Genes: putA

20. acetylornithine_transaminase, EC 2.6.1.11
   N2 Acetyl L ornithine + 2 Oxoglutarate <-> N Acetyl L glutamate 5 semialdehyde + L Glutamate  (cytosol)
   Genes: YP0172

21. N acetylornithine deacetylase, EC 3.5.1.16
   N Acetyl L glutamate 5 semialdehyde + H2O_H2O -> Acetate_C2H3O2 + L Glutamate 5 semialdehyde  (cytosol)
   Genes: argE2

22. glutamate 5 kinase, EC 2.7.2.11
   ATP_C10H12N5O13P3 + L Glutamate -> ADP_C10H12N5O10P2 + L Glutamate 5 phosphate  (cytosol)
   Genes: proB

23. Succinylornithine_transaminase, EC 2.6.1.81
   2 Oxoglutarate + N2 Succinyl L ornithine <-> L Glutamate + N2 Succinyl L glutamate 5 semialdehyde  (cytosol)
   Genes: YP1707

24. 2 keto 4 methylthiobutyrate transamination, EC 2.6.1.57
   2 keto 4 methylthiobutyrate + L Glutamate -> 2 Oxoglutarate + L Methionine  (cytosol)
   Genes: tyrB

25. 4 aminobutyrate transaminase, EC 2.6.1.19
   4 Aminobutanoate + 2 Oxoglutarate -> L Glutamate + Succinic semialdehyde  (cytosol)
   Genes: goaG

26. succinate semialdehyde dehydrogenase (NAD), EC 1.2.1.16
   H2O_H2O + NAD+ + Succinic semialdehyde -> 2 H_H + Nicotinamide adenine dinucleotide reduced + Succinate_C4H4O4  (cytosol)
   Genes: gabD1

27. Ornithine_Decarboxylase, EC 4.1.1.17
   H_H + Ornithine_C5H13N2O2 -> CO2_CO2 + Putrescine_C4H14N2  (cytosol)
   Genes: speC

28. Acetyl CoA:alkane alpha,omega diamine N acetyltransferase, EC 2.3.1.57
   Acetyl CoA + Putrescine_C4H14N2 -> N Acetylputrescine + CoA + H_H  (cytosol)
   Genes: speG

29. pyrroline 5 carboxylate reductase, EC 1.5.1.2
   1 Pyrroline 5 carboxylate + 2 H_H + Nicotinamide adenine dinucleotide phosphate reduced -> NADP+ + L Proline  (cytosol)
   Genes: proC

30. Proline_dehydrogenase, EC 1.5.99.8
   FAD + L Proline -> 1 Pyrroline 5 carboxylate + FADH2 + H_H  (cytosol)
   Genes: putA

31. Succinylarginine_dihydrolase, EC 3.5.3.23
   2 H2O_H2O + 2 H_H + N2 Succinyl L arginine -> CO2_CO2 + 2 Ammonium_H4N + N2 Succinyl L ornithine  (cytosol)
   Genes: astB

32. ornithine_cyclase, EC 4.3.1.12
   Ornithine_C5H13N2O2 <-> Ammonium_H4N + L Proline  (cytosol)
   Genes: YP3998

33. Succinylglutamic semialdehyde dehydrogenase, EC 1.2.1.71
   H2O_H2O + NAD+ + N2 Succinyl L glutamate 5 semialdehyde <-> 2 H_H + Nicotinamide adenine dinucleotide reduced + N2 Succinyl L glutamate  (cytosol)
   Genes: astD

34. Succinylglutamate_desuccinylase, EC 3.5.1.96
   H2O_H2O + N2 Succinyl L glutamate -> L Glutamate + Succinate_C4H4O4  (cytosol)
   Genes: YP1711

35. succinate semialdehyde dehydrogenase (NADP), EC 1.2.1.16
   H2O_H2O + NADP+ + Succinic semialdehyde -> 2 H_H + Nicotinamide adenine dinucleotide phosphate reduced + Succinate_C4H4O4  (cytosol)
   Genes: gabD1

36. L erythro 4 Hydroxyglutamate:2 oxoglutarate aminotransferase, EC 2.6.1.1
   2 Oxoglutarate + L erythro 4 Hydroxyglutamate -> 4 Hydroxy 2 oxoglutarate + L Glutamate  (cytosol)
   Genes: aspC

37. carbamoyl phosphate synthase (glutamine hydrolysing), EC 6.3.5.5
   2 ATP_C10H12N5O13P3 + L Glutamine + H2O_H2O + Bicarbonate_CHO3 -> 2 ADP_C10H12N5O10P2 + Carbamoyl phosphate + L Glutamate + 2 H_H + Phosphate_HO4P  (cytosol)
   Genes: carA and carB

38. alpha Aminobutyryl histidine hydrolase, EC 3.4.13.3
   H2O_H2O + Homocarnosine_C10H16N4O3 -> 4 Aminobutanoate + L Histidine  (cytosol)
   Genes: pepD1

39. L 1 Pyrroline 3 hydroxy 5 carboxylate:NAD+ oxidoreductase, EC 1.5.1.12
   L 1 Pyrroline 3 hydroxy 5 carboxylate + 2 H2O_H2O + NAD+ -> L erythro 4 Hydroxyglutamate + 2 H_H + Nicotinamide adenine dinucleotide reduced  (cytosol)
   Genes: putA

40. Spermidine_acetyltransferase, EC 2.3.1.57
   Acetyl CoA + Spermidine_C7H22N3 -> N1 Acetylspermidine + CoA + H_H  (cytosol)
   Genes: speG

41. Spermidine acetyltransferase (N8), EC 2.3.1.57
   Acetyl CoA + Spermidine_C7H22N3 -> CoA + H_H + N8 Acetylspermidine  (cytosol)
   Genes: speG

42. trans 4 Hydroxy L proline:NADP+ 5 oxidoreductase, EC 1.5.1.2
   NADP+ + trans 4 Hydroxy L proline -> L 1 Pyrroline 3 hydroxy 5 carboxylate + H_H + Nicotinamide adenine dinucleotide phosphate reduced  (cytosol)
   Genes: proC

43. trans 4 Hydroxy L proline:FAD+ oxidoreductase, EC 1.5.1.12, 1.5.99.8
   FAD + trans 4 Hydroxy L proline -> L 1 Pyrroline 3 hydroxy 5 carboxylate + FADH2  (cytosol)
   Genes: putA

Genes: goaG, argB, argA, argE2, YP0172, speD, argC, adiA, speA, argH, argG, aspC, astA, carA, carB, proA, proB, mtn, argI, speC, putA, proC, pepD1, astB, YP1711, astD, YP1707, speG, speE, gabD1, tyrB, YP3998

Subsystem: Arginine and Proline Metabolism